A KEGG organism pathway
Organism: Staphylococcus aureus subsp. aureus MRSA252 (MRSA) (Prokaryotes > Bacteria > Bacilli > Staphylococcus) (part 4 of 6)
Projected from a reference pathway through KEGG orthologs, so not all of it need apply to this organism.

Further reactions
- (S)-3-Hydroxytetradecanoyl-CoA <=> 3-Oxotetradecanoyl-CoA. (S)-3-Hydroxytetradecanoyl-CoA + NAD+ <=> 3-Oxotetradecanoyl-CoA + NADH (R04739, EC 1.1.1.35). Catalysed by 3-hydroxyacyl-CoA dehydrogenase: fadB.
- 3-Oxotetradecanoyl-CoA <=> Lauroyl-CoA + Acetyl-CoA. Lauroyl-CoA + Acetyl-CoA <=> CoA + 3-Oxotetradecanoyl-CoA (R03858, EC 2.3.1.16). Catalysed by acetyl-CoA acyltransferase: fadA.
- (S)-3-Hydroxydodecanoyl-CoA <=> 3-Oxododecanoyl-CoA. (S)-3-Hydroxydodecanoyl-CoA + NAD+ <=> 3-Oxododecanoyl-CoA + NADH + H+ (R04741, EC 1.1.1.35). Catalysed by 3-hydroxyacyl-CoA dehydrogenase: fadB.
- 3-Oxododecanoyl-CoA <=> Decanoyl-CoA + Acetyl-CoA. Decanoyl-CoA + Acetyl-CoA <=> CoA + 3-Oxododecanoyl-CoA (R04742, EC 2.3.1.16). Catalysed by acetyl-CoA acyltransferase: fadA.
- (S)-Hydroxydecanoyl-CoA <=> 3-Oxodecanoyl-CoA. (S)-Hydroxydecanoyl-CoA + NAD+ <=> 3-Oxodecanoyl-CoA + NADH + H+ (R04743, EC 1.1.1.35). Catalysed by 3-hydroxyacyl-CoA dehydrogenase: fadB.
- 3-Oxodecanoyl-CoA <=> Octanoyl-CoA + Acetyl-CoA. Octanoyl-CoA + Acetyl-CoA <=> CoA + 3-Oxodecanoyl-CoA (R03778, EC 2.3.1.16). Catalysed by acetyl-CoA acyltransferase: fadA.
- (S)-3-Hydroxyoctanoyl-CoA <=> 3-Oxooctanoyl-CoA. (S)-3-Hydroxyoctanoyl-CoA + NAD+ <=> 3-Oxooctanoyl-CoA + NADH + H+ (R04745, EC 1.1.1.35). Catalysed by 3-hydroxyacyl-CoA dehydrogenase: fadB.
- 3-Oxooctanoyl-CoA <=> Hexanoyl-CoA + Acetyl-CoA. Hexanoyl-CoA + Acetyl-CoA <=> CoA + 3-Oxooctanoyl-CoA (R04747, EC 2.3.1.16). Catalysed by acetyl-CoA acyltransferase: fadA.
- (S)-Hydroxyhexanoyl-CoA <=> 3-Oxohexanoyl-CoA. (S)-Hydroxyhexanoyl-CoA + NAD+ <=> 3-Oxohexanoyl-CoA + NADH + H+ (R04748, EC 1.1.1.35). Catalysed by 3-hydroxyacyl-CoA dehydrogenase: fadB.
- 3-Oxohexanoyl-CoA <=> Butanoyl-CoA + Acetyl-CoA. Acetyl-CoA + Butanoyl-CoA <=> CoA + 3-Oxohexanoyl-CoA (R01177, EC 2.3.1.16, 2.3.1.9). Catalysed by acetyl-CoA C-acetyltransferase: thl, SAR0581; acetyl-CoA acyltransferase: fadA.
- (S)-3-Hydroxybutanoyl-CoA <=> Acetoacetyl-CoA. (S)-3-Hydroxybutanoyl-CoA + NAD+ <=> Acetoacetyl-CoA + NADH + H+ (R01975, EC 1.1.1.35). Catalysed by 3-hydroxyacyl-CoA dehydrogenase: fadB.
- Propenoyl-CoA <=> Propanoyl-CoA. Propanoyl-CoA + NADP+ <=> Propenoyl-CoA + NADPH + H+ (R00919, EC 1.3.1.-). Catalysed by acrylyl-CoA reductase (NADPH): SAR2459.
- Catechol <=> 2-Hydroxymuconate semialdehyde. Catechol + Oxygen <=> 2-Hydroxymuconate semialdehyde (R00816, EC 1.13.11.2). Catalysed by catechol 2,3-dioxygenase: SAR1171, SAR2602.
- 2-Hydroxymuconate <=> gamma-Oxalocrotonate (R03966, EC 5.3.2.6). Catalysed by 4-oxalocrotonate tautomerase: SAR1376.
- Acetaldehyde <=> Acetyl-CoA. Acetaldehyde + CoA + NAD+ <=> Acetyl-CoA + NADH + H+ (R00228, EC 1.2.1.10). Catalysed by acetaldehyde dehydrogenase / alcohol dehydrogenase: adhE (SAR0150).
- 4-Methylcatechol <=> 2-Hydroxy-5-methyl-cis,cis-muconic semialdehyde. 4-Methylcatechol + Oxygen <=> 2-Hydroxy-5-methyl-cis,cis-muconic semialdehyde (R05295, EC 1.13.11.2). Catalysed by catechol 2,3-dioxygenase: SAR1171, SAR2602.
- 2-Hydroxy-5-methyl-cis,cis-muconate <=> 2-Oxo-5-methyl-cis-muconate (R05389, EC 5.3.2.6). Catalysed by 4-oxalocrotonate tautomerase: SAR1376.
- 3-Oxo-OPC8-CoA <=> OPC6-CoA. OPC6-CoA + Acetyl-CoA <=> CoA + 3-Oxo-OPC8-CoA (R07891, EC 2.3.1.16). Catalysed by acetyl-CoA acyltransferase: fadA.
- 3-Oxo-OPC6-CoA <=> OPC4-CoA. OPC4-CoA + Acetyl-CoA <=> CoA + 3-Oxo-OPC6-CoA (R07895, EC 2.3.1.16). Catalysed by acetyl-CoA acyltransferase: fadA.
- 3-Oxo-OPC4-CoA <=> (+)-7-Isojasmonic acid CoA. (+)-7-Isojasmonic acid CoA + Acetyl-CoA <=> CoA + 3-Oxo-OPC4-CoA (R07899, EC 2.3.1.16). Catalysed by acetyl-CoA acyltransferase: fadA.
- Pyruvate <=> Oxaloacetate. ATP + Pyruvate + HCO3- <=> ADP + Orthophosphate + Oxaloacetate (R00344, EC 6.4.1.1). Catalysed by pyruvate carboxylase: SAR1088.
- 2-Oxoglutarate <=> L-Glutamate. L-Glutamate + NADP+ + H2O <=> 2-Oxoglutarate + Ammonia + NADPH + H+ (R00248, EC 1.4.1.13). Catalysed by glutamate synthase (NADPH) large chain: gltA (SAR0471); glutamate synthase (NADPH) small chain: gltB (SAR0472).
- D-Erythrose 4-phosphate + Glycerone phosphate <=> Sedoheptulose 1,7-bisphosphate. Sedoheptulose 1,7-bisphosphate <=> Glycerone phosphate + D-Erythrose 4-phosphate (R01829, EC 4.1.2.13). Catalysed by fructose-bisphosphate aldolase, class I: fda; fructose-bisphosphate aldolase, class II: SAR2213.
- 5'-Methylthioadenosine <=> 5-Methylthio-D-ribose. 5'-Methylthioadenosine + H2O <=> Adenine + 5-Methylthio-D-ribose (R01401, EC 3.2.2.9). Catalysed by adenosylhomocysteine nucleosidase: pfs.
- 5'-Methylthioadenosine <=> S-Methyl-5-thio-D-ribose 1-phosphate. 5'-Methylthioadenosine + Orthophosphate <=> Adenine + S-Methyl-5-thio-D-ribose 1-phosphate (R01402, EC 2.4.2.28). Catalysed by purine-nucleoside/S-methyl-5'-thioadenosine phosphorylase / adenosine deaminase: SAR1163.
- CTP + D-Ribitol 5-phosphate <=> CDP-ribitol. CTP + D-Ribitol 5-phosphate <=> Diphosphate + CDP-ribitol (R02921, EC 2.7.7.40). Catalysed by D-ribitol-5-phosphate cytidylyltransferase: SAR0246, SAR0252.
- Glutaryl-CoA <=> Crotonoyl-CoA. Glutaryl-CoA + Electron-transferring flavoprotein <=> Crotonoyl-CoA + Reduced electron-transferring flavoprotein + CO2 (R02488, EC 1.3.8.6). Catalysed by glutaryl-CoA dehydrogenase: fadD (SAR0225).
- Hydroxypyruvate <=> D-Glycerate. D-Glycerate + NAD+ <=> Hydroxypyruvate + NADH + H+ (R01388, EC 1.1.1.26). Catalysed by glyoxylate reductase: SAR0892.
- D-Glycerate <=> 2-Phospho-D-glycerate. D-Glycerate + ATP <=> 2-Phospho-D-glycerate + ADP (R08572, EC 2.7.1.165). Catalysed by glycerate 2-kinase: SAR0796, SAR2522.
- 2-Phosphoglycolate <=> Glycolate. 2-Phosphoglycolate + H2O <=> Glycolate + Orthophosphate (R01334, EC 3.1.3.18). Catalysed by phosphoglycolate phosphatase: SAR0560, SAR0576.
- Uridine <=> alpha-D-Ribose 1-phosphate. Uridine + Orthophosphate <=> Uracil + alpha-D-Ribose 1-phosphate (R01876, EC 2.4.2.2). Catalysed by pyrimidine-nucleoside phosphorylase: pyn (SAR2224).
- Guanosine <=> alpha-D-Ribose 1-phosphate. Guanosine + Orthophosphate <=> Guanine + alpha-D-Ribose 1-phosphate (R02147, EC 2.4.2.1). Catalysed by purine-nucleoside phosphorylase: deoD1 (SAR0138), deoD2 (SAR2226); purine-nucleoside/S-methyl-5'-thioadenosine phosphorylase / adenosine deaminase: SAR1163.
- Adenylyl-[sulfur-carrier protein] <=> Thiocarboxy-[sulfur-carrier protein]. [Enzyme]-S-sulfanylcysteine + Adenylyl-[sulfur-carrier protein] + Reduced acceptor <=> AMP + Thiocarboxy-[sulfur-carrier protein] + [Enzyme]-cysteine + Acceptor (R07461, EC 2.8.1.4). Catalysed by tRNA uracil 4-sulfurtransferase: thiI (SAR1793).
- 4-Amino-5-hydroxymethyl-2-methylpyrimidine diphosphate + 2-(2-Carboxy-4-methylthiazol-5-yl)ethyl phosphate <=> Thiamin monophosphate. 4-Amino-5-hydroxymethyl-2-methylpyrimidine diphosphate + 2-(2-Carboxy-4-methylthiazol-5-yl)ethyl phosphate <=> Thiamin monophosphate + Diphosphate + CO2 (R10712, EC 2.5.1.3). Catalysed by thiamine-phosphate pyrophosphorylase: thiE.
- 2-Methoxy-6-all-trans-polyprenyl-1,4-benzoquinol <=> 5-Methoxy-2-methyl-3-(all-trans-polyprenyl)benzene-1,4-diol. S-Adenosyl-L-methionine + 2-Methoxy-6-all-trans-polyprenyl-1,4-benzoquinol <=> S-Adenosyl-L-homocysteine + 5-Methoxy-2-methyl-3-(all-trans-polyprenyl)benzene-1,4-diol (R09737, EC 2.1.1.201). Catalysed by demethylmenaquinone methyltransferase / 2-methoxy-6-polyprenyl-1,4-benzoquinol methylase: menH.
- Xylitol <=> D-Xylulose. Xylitol + NAD+ <=> D-Xylulose + NADH + H+ (R01896, EC 1.1.1.14). Catalysed by L-iditol 2-dehydrogenase: SAR0243, SAR0245.
- N-Succinyl-LL-2,6-diaminoheptanedioate <=> LL-2,6-Diaminoheptanedioate. N-Succinyl-LL-2,6-diaminoheptanedioate + H2O <=> Succinate + LL-2,6-Diaminoheptanedioate (R02734, EC 3.5.1.18). Catalysed by succinyl-diaminopimelate desuccinylase: SAR1836, SAR2109.
- 3-Oxoadipyl-CoA <=> Succinyl-CoA. Succinyl-CoA + Acetyl-CoA <=> CoA + 3-Oxoadipyl-CoA (R00829, EC 2.3.1.16). Catalysed by acetyl-CoA acyltransferase: fadA.
- Nicotinate D-ribonucleotide <=> Deamino-NAD+. ATP + Nicotinate D-ribonucleotide <=> Diphosphate + Deamino-NAD+ (R03005, EC 2.7.7.18). Catalysed by nicotinate-nucleotide adenylyltransferase: SAR1671.
- Deamino-NAD+ <=> NAD+. ATP + Deamino-NAD+ + Ammonia <=> AMP + Diphosphate + NAD+ (R00189, EC 6.3.1.5). Catalysed by NAD+ synthase: SAR2005.
- L-Leucine <=> 4-Methyl-2-oxopentanoate. L-Leucine + 2-Oxoglutarate <=> 4-Methyl-2-oxopentanoate + L-Glutamate (R01090, EC 2.6.1.42). Catalysed by branched-chain amino acid aminotransferase: SAR0559.
- 4-Methyl-2-oxopentanoate + Thiamin diphosphate <=> 3-Methyl-1-hydroxybutyl-ThPP + CO2 (R07601, EC 1.2.4.4). Catalysed by 2-oxoisovalerate dehydrogenase E1 component subunit alpha: bfmBAA (SAR1595); 2-oxoisovalerate dehydrogenase E1 component subunit beta: bfmBAB (SAR1594).
- 3-Methyl-1-hydroxybutyl-ThPP + Enzyme N6-(lipoyl)lysine <=> [Dihydrolipoyllysine-residue (2-methylpropanoyl)transferase] S-(3-methylbutanoyl)dihydrolipoyllysine + Thiamin diphosphate (R07602, EC 1.2.4.4). Catalysed by 2-oxoisovalerate dehydrogenase E1 component subunit alpha: bfmBAA; 2-oxoisovalerate dehydrogenase E1 component subunit beta: bfmBAB.
- [Dihydrolipoyllysine-residue (2-methylpropanoyl)transferase] S-(3-methylbutanoyl)dihydrolipoyllysine <=> 3-Methylbutanoyl-CoA + Enzyme N6-(dihydrolipoyl)lysine. 3-Methylbutanoyl-CoA + Enzyme N6-(dihydrolipoyl)lysine <=> CoA + [Dihydrolipoyllysine-residue (2-methylpropanoyl)transferase] S-(3-methylbutanoyl)dihydrolipoyllysine (R04097, EC 2.3.1.168). Catalysed by 2-oxoisovalerate dehydrogenase E2 component (dihydrolipoyl transacylase): bfmB (SAR1593).
- D-Fructose 6-phosphate <=> D-Mannose 6-phosphate. D-Mannose 6-phosphate <=> D-Fructose 6-phosphate (R00772, EC 5.3.1.8). Catalysed by mannose-6-phosphate isomerase: SAR2231, pmi (SAR2721).
- 4-(Cytidine 5'-diphospho)-2-C-methyl-D-erythritol <=> 2-Phospho-4-(cytidine 5'-diphospho)-2-C-methyl-D-erythritol. 4-(Cytidine 5'-diphospho)-2-C-methyl-D-erythritol + ATP <=> 2-Phospho-4-(cytidine 5'-diphospho)-2-C-methyl-D-erythritol + ADP (R05634, EC 2.7.1.148). Catalysed by 4-diphosphocytidyl-2-C-methyl-D-erythritol kinase: SAR0496.
- Anthraniloyl-CoA <=> 2-Methylquinolin-4-ol. Anthraniloyl-CoA + 2 Malonyl-CoA <=> 2-Methylquinolin-4-ol + 3 CO2 + 3 CoA (R12049, EC 2.3.1.-). Catalysed by acyl carrier protein: acpP (SAR1208).
- Indoleglycerol phosphate <=> Indole. Indoleglycerol phosphate <=> Indole + D-Glyceraldehyde 3-phosphate (R02340, EC 4.2.1.20). Catalysed by tryptophan synthase alpha chain: trpA; tryptophan synthase beta chain: trpB.
- Nitric oxide <=> Nitrous oxide. 2 Nitric oxide + 2 Ferrocytochrome c + 2 H+ <=> Nitrous oxide + 2 Ferricytochrome c + H2O (R00294, EC 1.7.2.5). Catalysed by nitric oxide reductase subunit B: SAR0261.
- Acetate <=> Acetyl-CoA. ATP + Acetate + CoA <=> AMP + Diphosphate + Acetyl-CoA (R00235, EC 6.2.1.1). Catalysed by acetyl-CoA synthetase: acsA (SAR1811), SAR2687.
- 5,10-Methylenetetrahydrofolate <=> 5-Methyltetrahydrofolate. 5-Methyltetrahydrofolate + NAD+ <=> 5,10-Methylenetetrahydrofolate + NADH + H+ (R07168, EC 1.5.1.54). Catalysed by methionine synthase / methylenetetrahydrofolate reductase (NADH): SAR0354.
- Adenosine <=> Inosine. Adenosine + H2O <=> Inosine + Ammonia (R01560, EC 3.5.4.4). Catalysed by purine-nucleoside/S-methyl-5'-thioadenosine phosphorylase / adenosine deaminase: SAR1163.
- Inosine <=> Hypoxanthine. Inosine + Orthophosphate <=> Hypoxanthine + alpha-D-Ribose 1-phosphate (R01863, EC 2.4.2.1). Catalysed by purine-nucleoside phosphorylase: deoD1, deoD2; purine-nucleoside/S-methyl-5'-thioadenosine phosphorylase / adenosine deaminase: SAR1163.
- Thiamin monophosphate <=> Thiamine. Thiamin monophosphate + H2O <=> Thiamine + Orthophosphate (R02135, EC 3.1.3.100). Catalysed by ribosome biogenesis GTPase / thiamine phosphate phosphatase: SAR1197.
- Thiamine <=> Thiamin diphosphate. ATP + Thiamine <=> AMP + Thiamin diphosphate (R00619, EC 2.7.6.2). Catalysed by thiamine pyrophosphokinase: SAR1199.
- UDP-N-acetyl-alpha-D-glucosamine <=> UDP-2-acetamido-4-dehydro-2,6-dideoxyglucose. UDP-N-acetyl-alpha-D-glucosamine <=> UDP-2-acetamido-4-dehydro-2,6-dideoxyglucose + H2O (R10266, EC 4.2.1.135). Catalysed by UDP-N-acetylglucosamine 4,6-dehydratase: capD (SAR0154).
- 2-trans,6-trans-Farnesal <=> Farnesoic acid. 2-trans,6-trans-Farnesal + NAD+ + H2O <=> Farnesoic acid + NADH + H+ (R08146, EC 1.2.1.3). Catalysed by aldehyde dehydrogenase (NAD+): SAR0169, SAR2210.
- L-Threonine <=> 2-Oxobutanoate. L-Threonine <=> 2-Oxobutanoate + Ammonia (R00996, EC 4.3.1.19). Catalysed by threonine dehydratase: tdcB (SAR1450), ilvA (SAR2148).
- Pimelate <=> Pimeloyl-CoA. ATP + Pimelate + CoA <=> AMP + Diphosphate + Pimeloyl-CoA (R03209, EC 6.2.1.14). Catalysed by 6-carboxyhexanoate--CoA ligase: SAR2513.
- 7,8-Dihydroneopterin 3'-triphosphate <=> 6-Pyruvoyltetrahydropterin. 7,8-Dihydroneopterin 3'-triphosphate <=> 6-Pyruvoyltetrahydropterin + Triphosphate (R04286, EC 4.2.3.12). Catalysed by 6-pyruvoyltetrahydropterin/6-carboxytetrahydropterin synthase: SAR0764.
- Ammonia <=> L-Glutamine. ATP + L-Glutamate + Ammonia <=> ADP + Orthophosphate + L-Glutamine (R00253, EC 6.3.1.2). Catalysed by glutamine synthetase: glnA (SAR1284).
- L-Arginine <=> L-Ornithine + Urea. L-Arginine + H2O <=> L-Ornithine + Urea (R00551, EC 3.5.3.1). Catalysed by arginase: rocF (SAR2255).
- O-Phospho-L-homoserine <=> L-Threonine. O-Phospho-L-homoserine + H2O <=> L-Threonine + Orthophosphate (R01466, EC 4.2.3.1). Catalysed by threonine synthase: thrC (SAR1339).
- Ascorbate <=> L-Ascorbate 6-phosphate. Protein N(pi)-phospho-L-histidine + Ascorbate <=> Protein histidine + L-Ascorbate 6-phosphate (R07671, EC 2.7.1.194). Catalysed by ascorbate PTS system EIIA or EIIAB component: SAR0328; ascorbate PTS system EIIB component: SAR0327; ascorbate PTS system EIIC component: SAR0326.
- L-Serine <=> Pyruvate. L-Serine <=> Pyruvate + Ammonia (R00220, EC 4.3.1.17, 4.3.1.19). Catalysed by L-serine dehydratase: SAR2610, SAR2611; threonine dehydratase: tdcB, ilvA.
- 3-Aminopropanal <=> beta-Alanine. 3-Aminopropanal + NAD+ + H2O <=> beta-Alanine + NADH + H+ (R00904, EC 1.2.1.3). Catalysed by aldehyde dehydrogenase (NAD+): SAR0169, SAR2210.
- 8-Amino-7-(carboxyamino)nonanoate <=> Dethiobiotin. 8-Amino-7-(carboxyamino)nonanoate + ATP <=> Dethiobiotin + ADP + Orthophosphate (R12934, EC 6.3.3.3). Catalysed by dethiobiotin synthetase: SAR2517.
- Decaprenol phosphate + UDP-N-acetyl-D-glucosamine <=> GlcNAc-pyrophosphoryldecaprenol. UDP-N-acetyl-D-glucosamine + Decaprenol phosphate <=> UMP + GlcNAc-pyrophosphoryldecaprenol (R12075, EC 2.7.8.35). Catalysed by UDP-GlcNAc:undecaprenyl-phosphate/decaprenyl-phosphate GlcNAc-1-phosphate transferase: SAR0801.
- 1D-myo-Inositol 3-phosphate <=> myo-Inositol. 1D-myo-Inositol 3-phosphate + H2O <=> myo-Inositol + Orthophosphate (R01187, EC 3.1.3.25). Catalysed by myo-inositol-1(or 4)-monophosphatase: SAR1081, SAR2395.
- N4-Acetylaminobutanal <=> 4-Acetamidobutanoate. N4-Acetylaminobutanal + NAD+ + H2O <=> 4-Acetamidobutanoate + NADH + H+ (R05050, EC 1.2.1.3). Catalysed by aldehyde dehydrogenase (NAD+): SAR0169, SAR2210.
- Sulfite <=> Hydrogen sulfide. Hydrogen sulfide + 3 NADP+ + 3 H2O <=> Sulfite + 3 NADPH + 3 H+ (R00858, EC 1.8.1.2). Catalysed by sulfite reductase (NADPH) flavoprotein alpha-component: cysJ (SAR2698).
- 1-Acyl-sn-glycerol 3-phosphate <=> Phosphatidate. Phosphatidate + CoA <=> 1-Acyl-sn-glycerol 3-phosphate + Acyl-CoA (R02241, EC 2.3.1.51). Catalysed by 1-acyl-sn-glycerol-3-phosphate acyltransferase: SAR1804.
- [Lipoyl-carrier protein E2]-N6-octanoyl-L-lysine <=> Enzyme N6-(dihydrolipoyl)lysine. [Lipoyl-carrier protein E2]-N6-octanoyl-L-lysine + [Fe-S] cluster scaffold protein carrying a [4Fe-4S]2+ cluster + 2 S-Adenosyl-L-methionine + 2 Reduced [2Fe-2S] ferredoxin + 8 H+ <=> Enzyme N6-(dihydrolipoyl)lysine + [Fe-S] cluster scaffold protein + 2 Hydrogen sulfide + 4 Fe2+ + 2 L-Methionine + 2 5'-Deoxyadenosine + 2 Oxidized [2Fe-2S] ferredoxin (R12423, EC 2.8.1.8). Catalysed by lipoyl synthase: lipA.
- 2,5-Dioxopentanoate <=> 2-Oxoglutarate. 2,5-Dioxopentanoate + NADP+ + H2O <=> 2-Oxoglutarate + NADPH + H+ (R00264, EC 1.2.1.3). Catalysed by aldehyde dehydrogenase (NAD+): SAR0169, SAR2210.
- 3-Phospho-D-glycerate <=> 3-Phosphonooxypyruvate. 3-Phospho-D-glycerate + NAD+ <=> 3-Phosphonooxypyruvate + NADH + H+ (R01513, EC 1.1.1.95). Catalysed by D-3-phosphoglycerate dehydrogenase / 2-oxoglutarate reductase: SAR1801.
- 4-Aminobutanoate <=> Succinate semialdehyde. 4-Aminobutanoate + 2-Oxoglutarate <=> Succinate semialdehyde + L-Glutamate (R01648, EC 2.6.1.19). Catalysed by 4-aminobutyrate aminotransferase: SAR2682.
- Phosphatidate <=> CDP-diacylglycerol. CTP + Phosphatidate <=> Diphosphate + CDP-diacylglycerol (R01799, EC 2.7.7.41). Catalysed by phosphatidate cytidylyltransferase: SAR1237.
- L-Arogenate <=> L-Phenylalanine. L-Arogenate <=> L-Phenylalanine + H2O + CO2 (R00691, EC 4.2.1.51). Catalysed by prephenate dehydratase: SAR2008.
- L-Glutamate 5-semialdehyde <=> L-Glutamate. L-Glutamate 5-semialdehyde + NADP+ + H2O <=> L-Glutamate + NADPH + H+ (R13148, EC 1.2.1.88). Catalysed by 1-pyrroline-5-carboxylate dehydrogenase: SAR2634.
- Nitrate <=> Nitrite. Nitrate + Hydroquinone <=> Nitrite + Quinone + H2O (R09497, EC 1.7.5.1). Catalysed by nitrate reductase / nitrite oxidoreductase, alpha subunit: narG; nitrate reductase / nitrite oxidoreductase, beta subunit: narH; nitrate reductase gamma subunit: narI.
- D-Glucose 1-phosphate <=> D-Glucose 6-phosphate (R08639, EC 5.4.2.2). Catalysed by phosphoglucomutase: SAR2576.
- Hexadecanoic acid <=> Palmitoyl-CoA. ATP + Hexadecanoic acid + CoA <=> AMP + Palmitoyl-CoA + Diphosphate (R01280, EC 6.2.1.3). Catalysed by long-chain-fatty-acid---CoA ligase: fadE (SAR0226).
- D-Ribose 5-phosphate <=> 5-Phospho-alpha-D-ribose 1-diphosphate. ATP + D-Ribose 5-phosphate <=> AMP + 5-Phospho-alpha-D-ribose 1-diphosphate (R01049, EC 2.7.6.1). Catalysed by ribose-phosphate pyrophosphokinase: prs (SAR0501).
- D-Ribose 5-phosphate + D-Glyceraldehyde 3-phosphate + L-Glutamine <=> Pyridoxal phosphate. D-Ribose 5-phosphate + D-Glyceraldehyde 3-phosphate + L-Glutamine <=> Pyridoxal phosphate + L-Glutamate + 3 H2O + Orthophosphate (R10089, EC 4.3.3.6). Catalysed by pyridoxal 5'-phosphate synthase pdxS subunit: SAR0522; pyridoxal 5'-phosphate synthase pdxT subunit: SAR0523.
- 2-Oxoadipate <=> Glutaryl-CoA. 2-Oxoadipate + CoA + NAD+ <=> Glutaryl-CoA + CO2 + NADH + H+ (R01933, EC 1.2.1.-). Catalysed by dihydrolipoyl dehydrogenase: pdhD, bfmBC; 2-oxoglutarate dehydrogenase E2 component (dihydrolipoamide succinyltransferase): odhB.
- 4,4'-Diapophytoene <=> 4,4'-Diaponeurosporene. 4,4'-Diapophytoene + 3 FAD <=> 4,4'-Diaponeurosporene + 3 FADH2 (R07653, EC 1.3.8.2). Catalysed by 4,4'-diapophytoene desaturase: crtN (SAR2642).
- 4,4'-Diaponeurosporenic acid <=> Glucosyl-4,4'-diaponeurosporenoate (R07655, EC 2.4.1.-). Catalysed by 4,4'-diaponeurosporenoate glycosyltransferase: SAR2645.
- Glucosyl-4,4'-diaponeurosporenoate <=> Staphyloxanthin (R07656, EC 2.3.1.-). Catalysed by glycosyl-4,4'-diaponeurosporenoate acyltransferase: SAR2647.
- Malonyl-[acyl-carrier protein] + Hexadecanoyl-[acp] <=> 3-Oxostearoyl-[acp]. Hexadecanoyl-[acp] + Malonyl-[acyl-carrier protein] <=> 3-Oxostearoyl-[acp] + Acyl-carrier protein + CO2 (R07762, EC 2.3.1.179). Catalysed by 3-oxoacyl-[acyl-carrier-protein] synthase II: fabF.
- 3-Oxostearoyl-[acp] <=> (3R)-3-Hydroxyoctadecanoyl-[acyl-carrier protein]. 3-Oxostearoyl-[acp] + NADPH + H+ <=> (3R)-3-Hydroxyoctadecanoyl-[acyl-carrier protein] + NADP+ (R07763, EC 1.1.1.100). Catalysed by 3-oxoacyl-[acyl-carrier protein] reductase: fabG, SAR1256.
- (3R)-3-Hydroxyoctadecanoyl-[acyl-carrier protein] <=> (2E)-Octadecenoyl-[acp]. (3R)-3-Hydroxyoctadecanoyl-[acyl-carrier protein] <=> (2E)-Octadecenoyl-[acp] + H2O (R07764, EC 2.3.1.-, 4.2.1.-). Catalysed by 3-hydroxyacyl-[acyl-carrier-protein] dehydratase: fabZ.
- (2E)-Octadecenoyl-[acp] <=> Octadecanoyl-[acyl-carrier protein]. (2E)-Octadecenoyl-[acp] + NADH + H+ <=> Octadecanoyl-[acyl-carrier protein] + NAD+ (R07765, EC 1.3.1.9). Catalysed by enoyl-[acyl-carrier protein] reductase I: fabI.
- Octanoic acid <=> [Lipoyl-carrier protein E2]-N6-octanoyl-L-lysine. ATP + Octanoic acid + Lipoyl-carrier protein E2 <=> [Lipoyl-carrier protein E2]-N6-octanoyl-L-lysine + AMP + Diphosphate (R12429, EC 6.3.1.20). Catalysed by lipoate---protein ligase: SAR0324, SAR0997.
- Retinol <=> Retinal. Retinol + NAD+ <=> Retinal + NADH + H+ (R02124, EC 1.1.1.1). Catalysed by alcohol dehydrogenase, propanol-preferring: adhA (SAR0613).
- CoA <=> Acyl-carrier protein. CoA + Apo-[acyl-carrier protein] <=> Adenosine 3',5'-bisphosphate + Acyl-carrier protein (R01625, EC 2.7.8.7). Catalysed by holo-[acyl-carrier protein] synthase: acpS (SAR2159).
- 3-Oxopropanoate <=> beta-Alanine. beta-Alanine + 2-Oxoglutarate <=> 3-Oxopropanoate + L-Glutamate (R00908, EC 2.6.1.19). Catalysed by 4-aminobutyrate aminotransferase: SAR2682.
- Propanoyl-CoA <=> Propanoyl phosphate. Propanoyl-CoA + Orthophosphate <=> Propanoyl phosphate + CoA (R00921, EC 2.3.1.8). Catalysed by phosphate acetyltransferase: pta.
- Propanoyl-CoA <=> 2-Methylacetoacetyl-CoA. Propanoyl-CoA + Acetyl-CoA <=> CoA + 2-Methylacetoacetyl-CoA (R00927, EC 2.3.1.16). Catalysed by acetyl-CoA acyltransferase: fadA.
- Propanoyl-CoA <=> Enzyme N6-(S-propyldihydrolipoyl)lysine. Propanoyl-CoA + Enzyme N6-(dihydrolipoyl)lysine <=> CoA + Enzyme N6-(S-propyldihydrolipoyl)lysine (R10998, EC 2.3.1.168). Catalysed by 2-oxoisovalerate dehydrogenase E2 component (dihydrolipoyl transacylase): bfmB.
- L-Glutamate <=> L-Glutamine. L-Glutamine + H2O <=> L-Glutamate + Ammonia (R00256, EC 3.5.1.2, 6.3.5.5). Catalysed by carbamoyl-phosphate synthase large subunit: pyrAB; carbamoyl-phosphate synthase small subunit: pyrAA; phosphoribosylformylglycinamidine synthase subunit PurQ / glutaminase: purQ.
- 2-Oxoglutaramate <=> 2-Oxoglutarate. 2-Oxoglutaramate + H2O <=> 2-Oxoglutarate + Ammonia (R00269, EC 3.5.1.3). Catalysed by omega-amidase: SAR2121.
- L-Glutamate <=> D-Glutamate (R00260, EC 5.1.1.3). Catalysed by glutamate racemase: murI (SAR1123).
- 2-Oxoglutarate <=> L-Glutamate. 2 L-Glutamate + NADP+ <=> L-Glutamine + 2-Oxoglutarate + NADPH + H+ (R00114, EC 1.4.1.13). Catalysed by glutamate synthase (NADPH) large chain: gltA; glutamate synthase (NADPH) small chain: gltB.
- L-Glutamate <=> (S)-1-Pyrroline-5-carboxylate. (S)-1-Pyrroline-5-carboxylate + NAD+ + 2 H2O <=> L-Glutamate + NADH + H+ (R00707, EC 1.2.1.88). Catalysed by 1-pyrroline-5-carboxylate dehydrogenase: SAR2634.
- 2-Oxoglutarate <=> L-Glutamate. L-Glutamate + NAD+ + H2O <=> 2-Oxoglutarate + Ammonia + NADH + H+ (R00243, EC 1.4.1.2). Catalysed by glutamate dehydrogenase: SAR0920.
- L-erythro-4-Hydroxyglutamate <=> L-1-Pyrroline-3-hydroxy-5-carboxylate. L-1-Pyrroline-3-hydroxy-5-carboxylate + NAD+ + 2 H2O <=> L-erythro-4-Hydroxyglutamate + NADH + H+ (R04444, EC 1.2.1.88). Catalysed by 1-pyrroline-5-carboxylate dehydrogenase: SAR2634.
- L-erythro-4-Hydroxyglutamate <=> L-1-Pyrroline-3-hydroxy-5-carboxylate. L-1-Pyrroline-3-hydroxy-5-carboxylate + NADP+ + 2 H2O <=> L-erythro-4-Hydroxyglutamate + NADPH + H+ (R04445, EC 1.2.1.88). Catalysed by 1-pyrroline-5-carboxylate dehydrogenase: SAR2634.
- L-erythro-4-Hydroxyglutamate <=> L-4-Hydroxyglutamate semialdehyde. L-erythro-4-Hydroxyglutamate + NADH + H+ <=> L-4-Hydroxyglutamate semialdehyde + NAD+ + H2O (R05051, EC 1.2.1.88). Catalysed by 1-pyrroline-5-carboxylate dehydrogenase: SAR2634.
- (4R)-4-Hydroxy-2-oxoglutarate <=> L-erythro-4-Hydroxyglutamate. D-Aspartate + (4R)-4-Hydroxy-2-oxoglutarate <=> Oxaloacetate + L-erythro-4-Hydroxyglutamate (R05053, EC 2.6.1.21). Catalysed by D-alanine transaminase: dat (SAR1835).
- Pyridoxine <=> Pyridoxine phosphate. ATP + Pyridoxine <=> ADP + Pyridoxine phosphate (R01909, EC 2.7.1.35). Catalysed by pyridoxine kinase: SAR0585.
- Glycine <=> L-2-Amino-3-oxobutanoic acid. Acetyl-CoA + Glycine <=> CoA + L-2-Amino-3-oxobutanoic acid (R00371, EC 2.3.1.29). Catalysed by glycine C-acetyltransferase: kbl (SAR0555).
- Glycine <=> L-Threonine. L-Threonine <=> Glycine + Acetaldehyde (R00751, EC 4.1.2.48). Catalysed by threonine aldolase: SAR1326.
- Ammonia <=> Carbamoyl phosphate. ATP + Ammonia + HCO3- <=> ADP + Carbamoyl phosphate + H2O (R00150, EC 2.7.2.2). Catalysed by carbamate kinase: SAR1143, arcC (SAR2711).
- Acetate <=> Acetyl adenylate. ATP + Acetate <=> Diphosphate + Acetyl adenylate (R00316, EC 6.2.1.1). Catalysed by acetyl-CoA synthetase: acsA, SAR2687.
- Acetyl adenylate <=> Acetyl-CoA. Acetyl adenylate + CoA <=> AMP + Acetyl-CoA (R00236, EC 6.2.1.1). Catalysed by acetyl-CoA synthetase: acsA, SAR2687.
- Acetaldehyde <=> Acetate. Acetaldehyde + NAD+ + H2O <=> Acetate + NADH + H+ (R00710, EC 1.2.1.3). Catalysed by aldehyde dehydrogenase (NAD+): SAR0169, SAR2210.
- (S)-Lactate <=> Lactoyl-CoA. Lactoyl-CoA + Propanoate <=> (S)-Lactate + Propanoyl-CoA (R01449, EC 2.8.3.1). Catalysed by propionate CoA-transferase: fadX (SAR0227).
- (R)-Lactate <=> Methylglyoxal. (R)-Lactate <=> Methylglyoxal + H2O (R09796, EC 4.2.1.130). Catalysed by D-lactate dehydratase / protein deglycase: SAR0556.
- Pyruvate <=> Acetyl phosphate. Pyruvate + Orthophosphate + Oxygen <=> Acetyl phosphate + Hydrogen peroxide + CO2 (R00207, EC 1.2.3.3). Catalysed by pyruvate oxidase: SAR2619.
- Acetyl phosphate <=> Acetate. Acetyl phosphate + H2O <=> Acetate + Orthophosphate (R00317, EC 3.6.1.7). Catalysed by acylphosphatase: SAR1416.
- Pyruvate <=> Acetyl-CoA. Acetyl-CoA + Formate <=> CoA + Pyruvate (R00212, EC 2.3.1.54). Catalysed by formate C-acetyltransferase: SAR0217.
- Pyruvate <=> (S)-Lactate. (S)-Lactate + NAD+ <=> Pyruvate + NADH + H+ (R00703, EC 1.1.1.27). Catalysed by L-lactate dehydrogenase: ldh1 (SAR0234), ldh2 (SAR2680).
- Pyruvate <=> (R)-Lactate. (R)-Lactate + NAD+ <=> Pyruvate + NADH + H+ (R00704, EC 1.1.1.28). Catalysed by D-lactate dehydrogenase: ddh (SAR2605), SAR2640.
- Pyruvate <=> L-Cysteine. L-Cysteine + H2O <=> Hydrogen sulfide + Pyruvate + Ammonia (R00782, EC 4.4.1.1, 4.4.1.13). Catalysed by cysteine-S-conjugate beta-lyase: SAR0355; cystathionine gamma-lyase / homocysteine desulfhydrase: SAR0460.
- L-Cystine <=> Thiocysteine. L-Cystine + H2O <=> Pyruvate + Ammonia + Thiocysteine (R02408, EC 4.4.1.1, 4.4.1.13). Catalysed by cysteine-S-conjugate beta-lyase: SAR0355; cystathionine gamma-lyase / homocysteine desulfhydrase: SAR0460.
- Pyruvate <=> D-Alanine. D-Alanine + 2-Oxoglutarate <=> Pyruvate + D-Glutamate (R01148, EC 2.6.1.21). Catalysed by D-alanine transaminase: dat.
- D-Alanine <=> D-Alanyl-D-alanine. ATP + 2 D-Alanine <=> ADP + Orthophosphate + D-Alanyl-D-alanine (R01150, EC 6.3.2.4). Catalysed by D-alanine-D-alanine ligase: SAR2170.
- D-Alanine <=> O-D-Alanyl-poly(ribitol phosphate). ATP + D-Alanine + Poly(ribitol phosphate) <=> AMP + Diphosphate + O-D-Alanyl-poly(ribitol phosphate) (R02718, EC 6.1.1.13). Catalysed by D-alanine--poly(phosphoribitol) ligase subunit 1: dltA (SAR0894); D-alanine--poly(phosphoribitol) ligase subunit 2: dltC (SAR0896).
- Pyruvate <=> D-Alanine. D-Amino acid + Pyruvate <=> 2-Oxo acid + D-Alanine (R01344, EC 2.6.1.21). Catalysed by D-alanine transaminase: dat.
- L-Cysteine + [Enzyme]-cysteine <=> [Enzyme]-S-sulfanylcysteine. [Enzyme]-cysteine + L-Cysteine <=> [Enzyme]-S-sulfanylcysteine + L-Alanine (R07460, EC 2.8.1.7). Catalysed by cysteine desulfurase: SAR1702, SAR1794.
- Phosphoenolpyruvate <=> Pyruvate. Nucleoside triphosphate + Pyruvate <=> NDP + Phosphoenolpyruvate (R02320, EC 2.7.1.40). Catalysed by pyruvate kinase: pyk.
- Glyoxylate <=> Glycolate. Glycolate + NAD+ <=> Glyoxylate + NADH + H+ (R00717, EC 1.1.1.26). Catalysed by glyoxylate reductase: SAR0892.
- 2-Oxoglutarate <=> Succinyl-CoA. 2-Oxoglutarate + CoA + NAD+ <=> Succinyl-CoA + CO2 + NADH + H+ (R08549, EC 1.2.1.105). Catalysed by 2-oxoglutarate dehydrogenase E1 component: odhA; dihydrolipoyl dehydrogenase: pdhD, bfmBC; 2-oxoglutarate dehydrogenase E2 component (dihydrolipoamide succinyltransferase): odhB.
- D-Glutamate <=> D-Glutamine. D-Glutamine + H2O <=> D-Glutamate + Ammonia (R01579, EC 3.5.1.2). Catalysed by phosphoribosylformylglycinamidine synthase subunit PurQ / glutaminase: purQ.
- (S)-Malate <=> (S)-Lactate. (S)-Malate <=> (S)-Lactate + CO2 (R11074, EC 4.1.1.101). Catalysed by malolactic enzyme: SAR0824.
- 2-Hydroxy-6-oxoocta-2,4,7-trienoate <=> 3-Vinylcatechol. 3-Vinylcatechol + Oxygen <=> 2-Hydroxy-6-oxoocta-2,4,7-trienoate (R05404, EC 1.13.11.2). Catalysed by catechol 2,3-dioxygenase: SAR1171, SAR2602.
- (S)-Methylmalonate semialdehyde <=> Methylmalonate. (S)-Methylmalonate semialdehyde + NAD+ + H2O <=> Methylmalonate + NADH + H+ (R03869, EC 1.2.1.3). Catalysed by aldehyde dehydrogenase (NAD+): SAR0169, SAR2210.
- 2-Methylpropanoyl-CoA <=> [Dihydrolipoyllysine-residue (2-methylpropanoyl)transferase] S-(2-methylpropanoyl)dihydrolipoyllysine. 2-Methylpropanoyl-CoA + Enzyme N6-(dihydrolipoyl)lysine <=> CoA + [Dihydrolipoyllysine-residue (2-methylpropanoyl)transferase] S-(2-methylpropanoyl)dihydrolipoyllysine (R02662, EC 2.3.1.168). Catalysed by 2-oxoisovalerate dehydrogenase E2 component (dihydrolipoyl transacylase): bfmB.
- D-Phenylalanine <=> Phenylpyruvate. D-Phenylalanine + 2-Oxoglutarate <=> Phenylpyruvate + D-Glutamate (R01582, EC 2.6.1.21). Catalysed by D-alanine transaminase: dat.
- Itaconate <=> Itaconyl-CoA. ATP + Itaconate + CoA <=> ADP + Orthophosphate + Itaconyl-CoA (R02404, EC 6.2.1.5). Catalysed by succinyl-CoA synthetase alpha subunit: SAR1222; succinyl-CoA synthetase beta subunit: SAR1221.

Name of this pathway: Metabolic pathways - Staphylococcus aureus subsp. aureus MRSA252 (MRSA)
KEGG pathway sar01100
